One subsystem of AGORA2 Haemophilus influenzae PittII, a genome-scale metabolic model of Haemophilus influenzae PittII, version 2.01: 3 reactions and 2 genes.
Reactions are grouped by the subsystem they have in other AGORA2 strains.

- 6,7-dihydrobiopterin + H+ + NADH => NAD+ + 5,6,7,8-tetrahydrobiopterin in the cytoplasm. 6, 7-Dihydropteridine Reductase (EC 1.5.1.34), encoded by CGSHIII_RS05840.
- GTP + H2O => 7,8-dihydroneopterin 3-triphosphate(4-) + Formate + H+ in the cytoplasm. GTP Cyclohydrolase I (EC 3.5.4.16), encoded by 374933.4.863_1.peg.
- 6,7-dihydrobiopterin + H+ + NADPH => NADP+ + 5,6,7,8-tetrahydrobiopterin in the cytoplasm. NADPH:6, 7-Dihydropteridine Oxidoreductase Ec:1.5.1.34, encoded by CGSHIII_RS05840.

Subsystem: Tetrahydrobiopterin metabolism